Pathway: Lysine biosynthesis - Streptomyces sp. YIM 121038
KEGG pathway styi00300
Organism: Streptomyces sp. YIM 121038 (Prokaryotes > Bacteria > Actinomycetota > Streptomyces)
The steps and any description are KEGG's general ones. This genome's genes are matched to them by orthology.
Class: Metabolism > Amino acid metabolism

Lysine biosynthesis, succinyl-DAP pathway, aspartate => lysine (module M00016, complete in this genome)
Step 1: L-Aspartate => 4-Phospho-L-aspartate. ATP + L-Aspartate <=> ADP + 4-Phospho-L-aspartate (R00480, EC 2.7.2.4). Catalysed by aspartate kinase: ask (C9F11_22500).
Step 2: 4-Phospho-L-aspartate => L-Aspartate 4-semialdehyde. L-Aspartate 4-semialdehyde + Orthophosphate + NADP+ <=> 4-Phospho-L-aspartate + NADPH + H+ (R02291, EC 1.2.1.11). Catalysed by aspartate-semialdehyde dehydrogenase: asd1 (C9F11_14830), asd2 (C9F11_22505).
Step 3: L-Aspartate 4-semialdehyde => (2S,4S)-4-Hydroxy-2,3,4,5-tetrahydrodipicolinate. L-Aspartate 4-semialdehyde + Pyruvate <=> (2S,4S)-4-Hydroxy-2,3,4,5-tetrahydrodipicolinate + H2O (R10147, EC 4.3.3.7). Catalysed by 4-hydroxy-tetrahydrodipicolinate synthase: dapA1 (C9F11_04020), dapA2 (C9F11_05575), yagE (C9F11_14155), dapA3 (C9F11_29560).
Step 4: (2S,4S)-4-Hydroxy-2,3,4,5-tetrahydrodipicolinate => 2,3,4,5-Tetrahydrodipicolinate. 2,3,4,5-Tetrahydrodipicolinate + NAD+ + H2O <=> (2S,4S)-4-Hydroxy-2,3,4,5-tetrahydrodipicolinate + NADH + H+ (R04198, EC 1.17.1.8). Catalysed by 4-hydroxy-tetrahydrodipicolinate reductase: dapB (C9F11_29540). Alternatively: 2,3,4,5-Tetrahydrodipicolinate + NADP+ + H2O <=> (2S,4S)-4-Hydroxy-2,3,4,5-tetrahydrodipicolinate + NADPH + H+ (R04199, EC 1.17.1.8). Catalysed by 4-hydroxy-tetrahydrodipicolinate reductase: dapB.
Step 5: 2,3,4,5-Tetrahydrodipicolinate => N-Succinyl-2-L-amino-6-oxoheptanedioate. Succinyl-CoA + 2,3,4,5-Tetrahydrodipicolinate + H2O <=> CoA + N-Succinyl-2-L-amino-6-oxoheptanedioate (R04365, EC 2.3.1.117). Catalysed by 2,3,4,5-tetrahydropyridine-2,6-dicarboxylate N-succinyltransferase: dapD (C9F11_10725).
Step 6: N-Succinyl-2-L-amino-6-oxoheptanedioate <=> N-Succinyl-LL-2,6-diaminoheptanedioate. N-Succinyl-LL-2,6-diaminoheptanedioate + 2-Oxoglutarate <=> N-Succinyl-2-L-amino-6-oxoheptanedioate + L-Glutamate (R04475, EC 2.6.1.17). Catalysed by acetylornithine/N-succinyldiaminopimelate aminotransferase: argD1 (C9F11_08245), argD3 (C9F11_33540), patA3 (C9F11_42040); N-succinyldiaminopimelate aminotransferase: dapC (C9F11_22295).
Step 7: N-Succinyl-LL-2,6-diaminoheptanedioate => LL-2,6-Diaminoheptanedioate. N-Succinyl-LL-2,6-diaminoheptanedioate + H2O <=> Succinate + LL-2,6-Diaminoheptanedioate (R02734, EC 3.5.1.18). Catalysed by succinyl-diaminopimelate desuccinylase: dapE3 (C9F11_26540).
Step 8: LL-2,6-Diaminoheptanedioate <=> meso-2,6-Diaminoheptanedioate (R02735, EC 5.1.1.7). Catalysed by diaminopimelate epimerase: dapF (C9F11_29810).
Step 9: meso-2,6-Diaminoheptanedioate => L-Lysine. meso-2,6-Diaminoheptanedioate <=> L-Lysine + CO2 (R00451, EC 4.1.1.20). Catalysed by diaminopimelate decarboxylase: lysA1 (C9F11_03190), lysA2 (C9F11_06425), lysA3 (C9F11_16995), lysA4 (C9F11_27675).

Further reactions
  2-Oxoadipate <=> L-2-Aminoadipate. L-2-Aminoadipate + 2-Oxoglutarate <=> 2-Oxoadipate + L-Glutamate (R01939, EC 2.6.1.39). Catalysed by 2-aminoadipate transaminase: lysN4 (C9F11_23685).
  meso-2,6-Diaminoheptanedioate => UDP-N-acetylmuramoyl-L-alanyl-gamma-D-glutamyl-meso-2,6-diaminopimelate. ATP + UDP-N-acetylmuramoyl-L-alanyl-D-glutamate + meso-2,6-Diaminoheptanedioate <=> ADP + Orthophosphate + UDP-N-acetylmuramoyl-L-alanyl-gamma-D-glutamyl-meso-2,6-diaminopimelate (R02788, EC 6.3.2.13). Catalysed by UDP-N-acetylmuramoyl-L-alanyl-D-glutamate--2,6-diaminopimelate ligase: murE (C9F11_11730).
  UDP-N-acetylmuramoyl-L-alanyl-gamma-D-glutamyl-meso-2,6-diaminopimelate => UDP-N-acetylmuramoyl-L-alanyl-D-glutamyl-6-carboxy-L-lysyl-D-alanyl-D-alanine. ATP + UDP-N-acetylmuramoyl-L-alanyl-gamma-D-glutamyl-meso-2,6-diaminopimelate + D-Alanyl-D-alanine <=> ADP + Orthophosphate + UDP-N-acetylmuramoyl-L-alanyl-D-glutamyl-6-carboxy-L-lysyl-D-alanyl-D-alanine (R04617, EC 6.3.2.10). Catalysed by UDP-N-acetylmuramoyl-tripeptide--D-alanyl-D-alanine ligase: murF1 (C9F11_11725), murF2 (C9F11_34965).
  L-Homoserine <=> L-Aspartate 4-semialdehyde. L-Homoserine + NAD+ <=> L-Aspartate 4-semialdehyde + NADH + H+ (R01773, EC 1.1.1.3). Catalysed by homoserine dehydrogenase: hom (C9F11_27680).
  L-Homoserine <=> L-Aspartate 4-semialdehyde. L-Homoserine + NADP+ <=> L-Aspartate 4-semialdehyde + NADPH + H+ (R01775, EC 1.1.1.3). Catalysed by homoserine dehydrogenase: hom.

Modules complete in this genome
  Lysine biosynthesis, succinyl-DAP pathway, aspartate => lysine (M00016)
